2015_07_28_model (marichards/methanococcus): Coenzyme F420 Biosynthesis
Organism: an organism or community that the file does not name
8 reactions and 7 genes.

1. 7,8-didemethyl-8-hydroxy-5-deazariboflavin synthetase
   H2O + 2 NADP + 4-1-D-Ribitylamino-5-aminouracil + p-hydroxyphenylpyruvate <-> 2 H + 2 NADPH + NH3 + Oxalate + 7,8-didemethyl-8-hydroxy-5-deazariboflavin  (cytosol)
   Genes: mmp0876 and mmp0056

2. LPPG:Fo 2-phospho-L-lactate transferase
   7,8-didemethyl-8-hydroxy-5-deazariboflavin + lactyl-(2)-diphospho-(5)-guanosine <-> GMP + Coenzyme_F420-0  (cytosol)
   Genes: mmp0404

3. gamma-F420-0:gamma-L-glutamate ligase
   GTP + L-Glutamate + Coenzyme_F420-0 <-> H + Phosphate + GDP + Coenzyme_F420-1  (cytosol)
   Genes: mmp0937

4. gamma-F420-1:gamma-L-glutamate ligase
   GTP + L-Glutamate + Coenzyme_F420-1 <-> H + Phosphate + Coenzyme_F420 + GDP  (cytosol)
   Genes: mmp0937

5. gamma-F420-2:gamma-L-glutamate ligase
   GTP + L-Glutamate + Coenzyme_F420 <-> H + Phosphate + GDP + Coenzyme_F420-3  (cytosol)
   Genes: mmp0170

6. (S)-lactaldehyde:NAD+ oxidoreductase, EC 1.2.1.21, 1.2.1.22
   H2O + NAD + L-Lactaldehyde <-> 2 H + NADH + L-Lactate  (cytosol)
   Genes: mmp1487

7. 2-phospho-L-lactate synthase
   GTP + L-Lactate <-> H + GDP + 2-phospho-L-lactate  (cytosol)

8. LPPG synthetase
   H + GTP + 2-phospho-L-lactate <-> PPi + lactyl-(2)-diphospho-(5)-guanosine  (cytosol)
   Genes: mmp0117

Genes: mmp0876, mmp0056, mmp1487, mmp0117, mmp0404, mmp0937, mmp0170